Vitamin B12 metabolism in Acinetobacter baumannii AB 908 12
Subsystem of AGORA2 Acinetobacter baumannii AB 908 12, a genome-scale metabolic model of Acinetobacter baumannii AB 908 12, version 2.01. It holds 13 reactions and 8 genes.

- ATP + Cobinamide + H+ <=> Adenosyl cobinamide + triphosphate(5-) in the cytosol. Cobinamide adenyltransferase (EC 2.5.1.17), no gene assigned.
- Adenosyl cobinamide + ATP => Adenosyl cobinamide phosphate + ADP + H+ in the cytosol. Adenosyl cobinamide kinase (EC 2.7.1.156), encoded by B762_RS0116900.
- Adenosyl cobinamide phosphate + GTP + H+ => Adenosine-GDP-cobinamide + Diphosphate in the cytosol. Adenosyl cobinamide phosphate guanyltransferase (EC 2.7.1.156), encoded by 1221266.3.3273_35.peg.
- Adenosine-GDP-cobinamide + N1-(alpha-D-ribosyl)-5,6-dimethylbenzimidazole => Adenosylcobalamin + GMP + H+ in the cytosol. Adenosylcobalamin 5-phosphate synthase (EC 3.1.3.73), encoded by 1221266.3.3277_37.peg.
- Adenosyl cobinamide + GTP => Adenosyl cobinamide phosphate + GDP + H+ in the cytosol. Adenosyl cobinamide kinase (GTP) (EC 2.7.1.156), encoded by B762_RS0116900.
- 2 S-Adenosyl-L-methionine + Coproporphyrinogen III => 2 CO2 + 2 5-Deoxyadenosine + 2 L-methionine + Protoporphyrinogen IX in the cytosol. Oxygen Independent coproporphyrinogen-III oxidase (EC 1.3.99.22), no gene assigned.
- 3 Fumarate + Protoporphyrinogen IX => Protoporphyrin + 3 Succinate in the cytosol. protoporphyrinogen oxidase (anaerobic) (EC 1.3.3.4), no gene assigned.
- ATP + Cob(I)yrinate a,c diamide + H+ => Adenosyl cobyrinate diamide + triphosphate(5-) in the cytosol. cob(I)yrinic acid a,c-diamide adenosyltransferase (EC 2.5.1.17), encoded by 1221266.3.545_30.peg.
- N1-(5-Phospho-alpha-D-ribosyl)-5,6-dimethylbenzimidazole + H2O => phosphate + N1-(alpha-D-ribosyl)-5,6-dimethylbenzimidazole in the cytosol. alpha-ribazole 5-phosphate phosphatase (EC 3.1.3.-), encoded by B762_RS0102145 or B762_RS0116910.
- S-Adenosyl-L-methionine + Uroporphyrinogen III <=> S-Adenosyl-L-homocysteine + H+ + Precorrin 1 in the cytosol. S adenosyl L methionine uroporphyrinogen III C methyltransferase, encoded by B762_RS0100115.
- S-Adenosyl-L-methionine + Precorrin 1 <=> S-Adenosyl-L-homocysteine + dihydrosirohydrochlorin in the cytosol. S adenosyl L methionine precorrin 1 C methyltransferase, encoded by B762_RS0100115.
- dihydrosirohydrochlorin + NAD+ => H+ + NADH + sirohydrochlorin in the cytosol. sirohydrochlorin dehydrogenase (NAD) (EC 1.3.1.76, 2.1.1.107), encoded by 1221266.3.20_1_2.peg or 1221266.3.20_1_2.peg.
- Fe2+ + sirohydrochlorin => 3 H+ + Siroheme in the cytosol. sirohydrochlorin ferrochelatase (EC 2.1.1.107, 1.3.1.76, 4.99.1.4), encoded by B762_RS0100115.

Genes: 1221266.3.3273_35.peg, B762_RS0116900, 1221266.3.3277_37.peg, 1221266.3.545_30.peg, B762_RS0100115, B762_RS0102145, B762_RS0116910, 1221266.3.20_1_2.peg